L_lactis_fbc (behzadk/ParaGEM): genome-scale metabolic model of an organism or community that the file does not name
File L_lactis_fbc.xml in the GitHub repository behzadk/ParaGEM.

The model has 1148 reactions, 859 metabolites and 534 genes. Metabolites by compartment: cytosol 652, extracellular space 130, periplasm 77.
The model file names no subsystems; reactions are grouped by the subsystem or pathway that their identifiers have in BiGG, VMH, KEGG or MetaCyc, so a group may be only a fragment of its pathway.

Subsystems (reactions, genes):
- Exchange and demand reactions: 129, 0
- Cell Envelope Biosynthesis: 110, 35
- Glycerophospholipid metabolism: 77, 12
- Transport: 76, 69
- Nucleotide Salvage Pathway: 69, 36
- Alternate Carbon Metabolism: 67, 51
- Cofactor and Prosthetic Group Biosynthesis: 64, 56
- Transport, Inner Membrane: 52, 22
- Transport, extracellular: 35, 17
- Methionine Metabolism: 23, 10
- Purine and Pyrimidine Biosynthesis: 21, 22
- Transport, Outer Membrane Porin: 20, 1
- Tyrosine, Tryptophan, and Phenylalanine Metabolism: 20, 20
- Glycolysis / Gluconeogenesis: 19, 30
- Inorganic Ion Transport and Metabolism: 17, 8
- Membrane Lipid Metabolism: 16, 6
- Arginine and proline metabolism: 15, 14
- Lipids: 13, 3
- Valine, leucine, and isoleucine metabolism: 13, 9
- Amino acids and related molecules: 13, 9
- Threonine and Lysine Metabolism: 13, 13
- Pyruvate metabolism: 12, 8
- Reactions with no subsystem: 11, 9
- Murein Recycling: 10, 4
- Cysteine Metabolism: 10, 9
- Carbohydrates and related molecules: 10, 8
- Oxidative Phosphorylation: 10, 10
- Histidine metabolism: 9, 10
- Pentose phosphate pathway: 9, 9
- Citric Acid Cycle: 8, 7
- Nucleotides and nucleic acids: 8, 6
- Glycine and Serine Metabolism: 8, 9
- Folate Metabolism: 8, 6
- Cell wall: 8, 4
- Butanoate metabolism: 6, 3
- Alanine and Aspartate Metabolism: 6, 9
- Sterol Biosynthesis: 6, 3
- Fatty acid synthesis: 6, 0
- Transport, Outer Membrane: 5, 1
- Methylglyoxal Metabolism: 5, 5
- Pyrimidine metabolism: 5, 3
- NAD Metabolism: 5, 3
- Nucleotide Metabolism: 4, 4
- Glutamate metabolism: 4, 4
- Vitamins and Cofactor Biosynthesis: 4, 3
- Lipopolysaccharide Biosynthesis / Recycling: 4, 0
- Galactose metabolism: 3, 3
- Amino Acid Metabolism: 3, 3
- Starch and sucrose metabolism: 3, 5
- Membrane bioenergetics: 3, 4
- Murein Biosynthesis: 3, 3
- Anaplerotic Reactions: 3, 4
- Nitrogen metabolism: 2, 2
- Other Amino Acid Metabolism: 2, 2
- Purine metabolism: 2, 1
- Folate biosynthesis: 2, 2
- Riboflavin metabolism: 2, 2
- Polyprenyl Metabolism: 2, 1
- Fatty Acid Degradation: 2, 1
- Fatty Acid Metabolism: 2, 0
- Fructose and mannose metabolism: 2, 2
- Central Metabolism: 2, 1
- Biomass and maintenance functions: 2, 3
- TCA cycle: 2, 3
- Gluconeogenesis: 2, 1
- Glycine, serine, alanine, and threonine metabolism: 2, 1
- Ubiquinone and other terpenoid-quinone biosynthesis: 1, 1
- Aromatic Compounds Degradation, B Ketoadipate pathway: 1, 0
- Benzoate degradation: 1, 1
- Carbohydrate Metabolism: 1, 1
- Vitamins & Cofactor Biosynthesis: 1, 1
- Pyruvate Met: 1, 1
- Nucleotides: 1, 1
- Purine metabolism (De novo): 1, 2
- IMP Biosynthesis: 1, 0
- Redox Metabolism: 1, 1
- Starch metabolism: 1, 1
- Phenylalanine, tyrosine and tryptophan biosynthesis: 1, 2
- Sulfur metabolism: 1, 0
- ARG transport: 1, 1
- Alternate Carbon and Nitrogen source, Amines and Polyamines Metabolism: 1, 0
- Glycerolipid metabolism: 1, 2
- Fatty acid activation: 1, 1
- Phosphate and sulfur: 1, 0
- Teichoic acid biosynthesis: 1, 1
- Glycine, serine and threonine metabolism: 1, 0
- One carbon pool by folate: 1, 0
- Putative Transporters: 1, 1
- Glyoxylate Metabolism: 1, 1
- Glycogen Metabolism: 1, 1
- Glyoxylate and dicarboxylate metabolism: 1, 1
- Glutathione metabolism: 1, 1
- ATP-driven transport: 1, 1
- Nicotinate and nicotinamide metabolism: 1, 1
- Nitrite metabolism: 1, 1
- Valine, leucine and isoleucine degradation: 1, 0
- Pyridoxine Metabolism: 1, 0
- Secondary transporters: 1, 1
- Glycogen and sucrose metabolism: 1, 0
- Alanine, aspartate and glutamate metabolism: 1, 1
- Oxidoreduction of electron transfer metabolites: 1, 0
- Lipopolysaccharide biosynthesis: 1, 1
- Thiamine metabolism: 1, 1
- Tryptophan metabolism: 1, 2
- Aminosugar metabolism: 1, 1

Biomass reaction Biomass reaction: 0.0002165 10-Formyltetrahydrofolate + 0.498716 L-Alanine + 0.0002165 S-Adenosyl-L-methionine + 0.28717 L-Arginine + 0.234029 L-Asparagine + 0.234029 L-Aspartate + 52.5472 ATP + 0.00505328 Calcium + 0.00505328 Chloride + 0.00055921 Coenzyme A + 9.70851e-05 Co2+ + 0.129616 CTP + 0.000688333 Cu2+ + 0.0889105 L-Cysteine + 0.0254033 DATP + 0.0262295 DCTP + 0.0262295 DGTP + 0.0254033 DTTP + 0.0002165 Flavin adenine dinucleotide oxidized + 0.00651927 Fe2+ + 0.00758041 Fe3+ + 0.255489 L-Glutamine + 0.255489 L-Glutamate + 0.59478 Glycine + 0.000970851 Glycerol teichoic acid n45 unlinked unsubstituted + 0.000970851 Glycerol teichoic acid n45 unlinked D ala substituted + 0.000970851 Glycerol teichoic acid n45 unlinked glucose substituted + 0.208826 GTP + 47.1848 H2O + 0.0919765 L-Histidine + 0.28206 L-Isoleucine + 0.189503 Potassium + 0.437399 L-Leucine + 4.85426e-05 Lipoteichoic acid n24 linked glucose substituted + 4.85426e-05 Lipoteichoic acid n24 linked N acetyl D glucosamine + 4.85426e-05 Lipoteichoic acid n24 linked D alanine substituted + 4.85426e-05 Lipoteichoic acid n24 linked unsubstituted + 0.333158 L-Lysine + 0.149206 L-Methionine + 0.00842213 Magnesium + 0.0002165 5,10-Methylenetetrahydrofolate + 0.000670858 Mn2+ + 9.70851e-05 Menaquinol 8 + 0.00177763 Nicotinamide adenine dinucleotide + 0.00043397 Nicotinamide adenine dinucleotide phosphate + 0.00970851 Peptidoglycan subunit of Bacillus subtilis + 0.179865 L-Phenylalanine + 0.214611 L-Proline + 0.0002165 Pyridoxal 5'-phosphate + 0.0002165 Riboflavin + 0.209502 L-Serine + 0.00421155 Sulfate + 0.0002165 5,6,7,8-Tetrahydrofolate + 0.0002165 Thiamine diphosphate + 0.246292 L-Threonine + 0.0551861 L-Tryptophan + 0.133876 L-Tyrosine + 0.139904 UTP + 0.410827 L-Valine + 0.00033106 Zinc => 52.3774 ADP + 52.3774 H+ + 52.3732 Phosphate + 0.751345 Diphosphate